One subsystem of LF82 (PaulineGHG/aucomana), a genome-scale metabolic model of an organism or community that the file does not name: 3 reactions and 14 genes.

1. alcohol dehydrogenase, propanol-preferring
   ethanol + NAD+ ⇌ acetaldehyde + NADH + H+  (cytosol)
   Genes: (LF82_0737) or (LF82_3344) or (LF82_0036) or (LF82_0035) or (LF82_344) or (LF82_0585 and LF82_344) or (LF82_612) or (LF82_3262) or (LF82_2520) or (LF82_0585) or (LF82_078) or (LF82_2586)

2. acetaldehyde:NAD+ oxidoreductase (CoA-acetylating)
   acetaldehyde + CoA + NAD+ ⇌ acetyl-CoA + NADH + H+  (cytosol)
   Genes: (LF82_0035) or (LF82_343 and LF82_0584)

3. pyruvate oxidoreductase
   pyruvate + CoA + 2 an oxidized ferredoxin [iron-sulfur] cluster ⇌ acetyl-CoA + CO2 + 2 a reduced ferredoxin [iron-sulfur] cluster + H+  (cytosol)
   Genes: LF82_2692

Genes: LF82_0035, LF82_343, LF82_0584, LF82_0737, LF82_3344, LF82_0036, LF82_344, LF82_0585, LF82_612, LF82_3262, LF82_2520, LF82_078, LF82_2586, LF82_2692

Subsystem: pyruvate fermentation to ethanol III